One subsystem of EMBL GEMs Kosakonia sacchari SP1, a genome-scale metabolic model of Kosakonia sacchari SP1: 184 reactions and 186 genes.
The model file names no subsystems; reactions are grouped by the subsystem or pathway that their identifiers have in BiGG, VMH, KEGG or MetaCyc, so a group may be only a fragment of its pathway.

reaction | equation | compartment | EC | gene rule | PMID
4-amino-4-deoxychorismate synthase | Chorismate + L-Glutamine -> 4-amino-4-deoxychorismate + L-Glutamate | cytosol | 2.6.1.85 | pabB [WP_017456982_1] and pabA [WP_017459867_1] | -
4-aminobenzoate synthase | 4-amino-4-deoxychorismate -> 4-Aminobenzoate + H+ + Pyruvate | cytosol | 4.1.3.38 | pabC [WP_017456425_1] or yceG [WP_017456426_1] | -
Dihydropteroate synthase | 4-Aminobenzoate + 6-hydroxymethyl-dihydropterin pyrophosphate -> Dihydropteroate + Diphosphate | cytosol | 2.5.1.15 | folP [WP_017457345_1] | -
Dihydrofolate synthase | ATP + Dihydropteroate + L-Glutamate -> ADP + 7,8-Dihydrofolate + H+ + Phosphate | cytosol | 6.3.2.17 | folC [WP_017458625_1] | -
Dihydrofolate reductase | 7,8-Dihydrofolate + H+ + Nicotinamide adenine dinucleotide phosphate - reduced <-> Nicotinamide adenine dinucleotide phosphate + 5,6,7,8-Tetrahydrofolate | cytosol | 1.5.1.3 | folA [WP_017457890_1] | -
1-deoxy-D-xylulose 5-phosphate synthase | Glyceraldehyde 3-phosphate + H+ + Pyruvate -> CO2 + 1-deoxy-D-xylulose 5-phosphate | cytosol | 2.2.1.7 | dxs [WP_017458867_1] | -
1-deoxy-D-xylulose reductoisomerase | 1-deoxy-D-xylulose 5-phosphate + H+ + Nicotinamide adenine dinucleotide phosphate - reduced -> 2-C-methyl-D-erythritol 4-phosphate + Nicotinamide adenine dinucleotide phosphate | cytosol | 1.1.1.267 | ispC [WP_025263723_1] | -
2-C-methyl-D-erythritol 4-phosphate cytidylyltransferase | 2-C-methyl-D-erythritol 4-phosphate + CTP + H+ -> 4-(cytidine 5'-diphospho)-2-C-methyl-D-erythritol + Diphosphate | cytosol | 2.7.7.60 | ispD [WP_017457713_1] | -
4-(cytidine 5'-diphospho)-2-C-methyl-D-erythritol kinase | 4-(cytidine 5'-diphospho)-2-C-methyl-D-erythritol + ATP -> 2-phospho-4-(cytidine 5'-diphospho)-2-C-methyl-D-erythritol + ADP + H+ | cytosol | 2.7.1.148 | ispE [WP_017457138_1] | -
2-C-methyl-D-erythritol 2,4-cyclodiphosphate synthase | 2-phospho-4-(cytidine 5'-diphospho)-2-C-methyl-D-erythritol -> 2-C-methyl-D-erythritol 2,4-cyclodiphosphate + CMP | cytosol | 4.6.1.12 | ispF [WP_017457714_1] | -
2C-methyl-D-erythritol 2,4 cyclodiphosphate dehydratase | 2-C-methyl-D-erythritol 2,4-cyclodiphosphate + Nicotinamide adenine dinucleotide - reduced -> 1-hydroxy-2-methyl-2-(E)-butenyl 4-diphosphate + H2O + Nicotinamide adenine dinucleotide | cytosol | - | C813_RS41085 [WP_017458806_1] or ispG [WP_017458992_1] | -
1-hydroxy-2-methyl-2-(E)-butenyl 4-diphosphate reductase (dmpp) | H+ + 1-hydroxy-2-methyl-2-(E)-butenyl 4-diphosphate + Nicotinamide adenine dinucleotide - reduced -> Dimethylallyl diphosphate + H2O + Nicotinamide adenine dinucleotide | cytosol | 1.17.1.2 | rpsA [WP_017456188_1] or ispH [WP_017457879_1] | -
Dimethylallyltranstransferase | Dimethylallyl diphosphate + Isopentenyl diphosphate -> Geranyl diphosphate + Diphosphate | cytosol | 2.5.1.1 | ispA [WP_017458868_1] | -
Geranyltranstransferase | Geranyl diphosphate + Isopentenyl diphosphate -> Farnesyl diphosphate + Diphosphate | cytosol | 2.5.1.10 | ispA [WP_017458868_1] | -
Heme O synthase | Farnesyl diphosphate + H2O + Protoheme -> Heme O + Diphosphate | cytosol | 2.5.1.- | cyoE [WP_017458875_1] | -
Octaprenyl pyrophosphate synthase | Farnesyl diphosphate + 5 Isopentenyl diphosphate -> All-trans-Octaprenyl diphosphate + 5 Diphosphate | cytosol | 2.5.1.90 | ispB [WP_017457336_1] | -
1,4-dihydroxy-2-naphthoate octaprenyltransferase | 1,4-Dihydroxy-2-naphthoate + All-trans-Octaprenyl diphosphate -> 2-Demethylmenaquinone 8 + CO2 + H+ + Diphosphate | cytosol | - | menA [WP_017459638_1] | -
S-adenosylmethione:2-demethylmenaquinone methyltransferase | 2-Demethylmenaquinone 8 + S-Adenosyl-L-methionine -> S-Adenosyl-L-homocysteine + H+ + Menaquinone 8 | cytosol | - | araH [WP_017458324_1] or rraA [WP_017459639_1] or ubiE [WP_017459754_1] | -
L-aspartate oxidase | L-Aspartate + Menaquinone 8 -> H+ + Iminoaspartate + Menaquinol 8 | cytosol | - | nadB [WP_017459044_1] | -
Quinolinate synthase | Dihydroxyacetone phosphate + Iminoaspartate -> 2 H2O + Phosphate + Quinolinate | cytosol | 2.5.1.72 | nadA [WP_025263686_1] | -
Nicotinate-nucleotide diphosphorylase (carboxylating) | 2 H+ + 5-Phospho-alpha-D-ribose 1-diphosphate + Quinolinate -> CO2 + Nicotinate D-ribonucleotide + Diphosphate | cytosol | 2.4.2.19 | nadC [WP_025263732_1] | -
1,4-dihydroxy-2-naphthoate octaprenyltransferase | 1,4-Dihydroxy-2-naphthoate + H+ + All-trans-Octaprenyl diphosphate -> 2-Demethylmenaquinol 8 + CO2 + Diphosphate | cytosol | 2.5.1.74 | menA [WP_017459638_1] | -
S-adenosylmethione:2-demthylmenaquinole methyltransferase (menaquinone 8) | 2-Demethylmenaquinol 8 + S-Adenosyl-L-methionine -> S-Adenosyl-L-homocysteine + H+ + Menaquinol 8 | cytosol | 2.1.1.163 | ubiE [WP_017459754_1] | -
Hydroxybenzoate octaprenyltransferase | 4-Hydroxybenzoate + All-trans-Octaprenyl diphosphate -> 3-Octaprenyl-4-hydroxybenzoate + Diphosphate | cytosol | 2.5.1.39 | ubiA [WP_017459434_1] | -
Octaprenyl-hydroxybenzoate decarboxylase | 3-Octaprenyl-4-hydroxybenzoate + H+ -> 2-Octaprenylphenol + CO2 | cytosol | 4.1.1.98 | C813_RS30220 [WP_017458621_1] or WP_017459762.1 or (C813_RS30220 [WP_017458621_1] and WP_017459762.1) | -
2-Octaprenylphenol hydroxylase | 2-Octaprenylphenol + 0.5 O2 -> 2-Octaprenyl-6-hydroxyphenol | cytosol | - | ubiB [WP_017459756_1] | -
Undecaprenyl diphosphate synthase | Farnesyl diphosphate + 8 Isopentenyl diphosphate -> 8 Diphosphate + Undecaprenyl diphosphate | cytosol | 2.5.1, 2.5.1.31, 2.5.1. | ispU [WP_017458000_1] | -
Isopentenyl-diphosphate D-isomerase | Isopentenyl diphosphate <-> Dimethylallyl diphosphate | cytosol | 5.3.3.2 | idi [WP_017457624_1] or yfcD [WP_017458609_1] | -
1-hydroxy-2-methyl-2-(E)-butenyl 4-diphosphate reductase (ipdp) | H+ + 1-hydroxy-2-methyl-2-(E)-butenyl 4-diphosphate + Nicotinamide adenine dinucleotide - reduced -> H2O + Isopentenyl diphosphate + Nicotinamide adenine dinucleotide | cytosol | 1.17.1.2 | rpsA [WP_017456188_1] or ispH [WP_017457879_1] | -
2C-methyl-D-erythritol 2,4 cyclodiphosphate dehydratase | 2-C-methyl-D-erythritol 2,4-cyclodiphosphate + 2 Flavodoxin reduced + H+ -> 2 Flavodoxin semi oxidized + 1-hydroxy-2-methyl-2-(E)-butenyl 4-diphosphate + H2O | cytosol | - | fldB [WP_017457618_1] and ispG [WP_017458992_1] | -
Pyridoxine 5'-phosphate synthase | 1-deoxy-D-xylulose 5-phosphate + Nicotinamide adenine dinucleotide + O-Phospho-4-hydroxy-L-threonine -> CO2 + H+ + 2 H2O + Nicotinamide adenine dinucleotide - reduced + Pyridoxine 5'-phosphate + Phosphate | cytosol | - | pdxA [WP_017457894_1] and pdxJ [WP_017459035_1] | -
Pyridoxine 5'-phosphate oxidase | O2 + Pyridoxine 5'-phosphate -> Hydrogen peroxide + Pyridoxal 5'-phosphate | cytosol | 1.4.3.5 | nnr [WP_017459176_1] or pdxH [WP_025263637_1] | -
D-alanine transaminase | D-Alanine + Pyridoxal 5'-phosphate -> Pyridoxamine 5'-phosphate + Pyruvate | cytosol | - | ltaE [WP_017456152_1] or glyA [WP_017459021_1] or (ltaE [WP_017456152_1] and glyA [WP_017459021_1]) | -
Hypothetical enyme | H2O + Pyridoxamine 5'-phosphate -> Phosphate + Pyridoxamine | cytosol | 3.1.3.74 | C813_RS39245 [WP_017455908_1] | -
Pyridoxamine kinase | ATP + Pyridoxamine -> ADP + H+ + Pyridoxamine 5'-phosphate | cytosol | 2.7.1.35 | pdxK [WP_017458916_1] | -
Pyridoxamine 5'-phosphate oxidase | H2O + O2 + Pyridoxamine 5'-phosphate -> Hydrogen peroxide + Ammonium + Pyridoxal 5'-phosphate | cytosol | 1.4.3.5 | nnr [WP_017459176_1] or pdxH [WP_025263637_1] | -
Alanine transaminase | L-Alanine + Pyridoxal 5'-phosphate -> Pyridoxamine 5'-phosphate + Pyruvate | cytosol | - | ltaE [WP_017456152_1] or glyA [WP_017459021_1] or (ltaE [WP_017456152_1] and glyA [WP_017459021_1]) | -
Pyridoxal 5-phosphate phosphatase | H2O + Pyridoxal 5'-phosphate -> Phosphate + Pyridoxal | cytosol | 3.1.3.74 | C813_RS39245 [WP_017455908_1] or C813_RS38870 [WP_017455975_1] or cof [WP_017458895_1] or yigL [WP_017459747_1] | -
Pyridoxal kinase | ATP + Pyridoxal -> ADP + H+ + Pyridoxal 5'-phosphate | cytosol | 2.7.1.35 | pdxY [WP_017456612_1] or pdxK [WP_017458916_1] | -
Pyridoxine 5-phosphate phosphatase | H2O + Pyridoxine 5'-phosphate -> Phosphate + Pyridoxine | cytosol | 3.1.3.74 | C813_RS39245 [WP_017455908_1] or C813_RS38870 [WP_017455975_1] | -
Pyridoxine kinase | ATP + Pyridoxine -> ADP + H+ + Pyridoxine 5'-phosphate | cytosol | 2.7.1.35 | pdxK [WP_017458916_1] | -
Thiazole phosphate synthesis | ATP + L-Cysteine + 1-deoxy-D-xylulose 5-phosphate + L-Tyrosine -> 4-Methyl-5-(2-phosphoethyl)-thiazole + L-Alanine + AMP + CO2 + H+ + H2O + Diphosphate + 4-Hydroxy-benzyl alcohol | cytosol | - | thiL [WP_017458864_1] or (C813_RS25860 [WP_017457397_1] and C813_RS29625 [WP_017458921_1] and nrdH [WP_017459336_1] and C813_RS28305 [WP_017459337_1] and C813_RS28310 [WP_017459338_1] and alaE [WP_017459339_1]) or (thiI [WP_017458870_1] and iscS [WP_017459011_1] and C813_RS44775 [WP_017460018_1] and thiS [WP_017460019_1] and thiG [WP_017460020_1] and thiH [WP_017460021_1]) | -
Thiamine-phosphate diphosphorylase | 2-Methyl-4-amino-5-hydroxymethylpyrimidine diphosphate + 4-Methyl-5-(2-phosphoethyl)-thiazole + H+ -> Diphosphate + Thiamin monophosphate | cytosol | 2.5.1.3 | thiE [WP_017460017_1] | -
Thiamine-phosphate kinase | ATP + Thiamin monophosphate -> ADP + Thiamine diphosphate | cytosol | 2.7.4.16 | thiL [WP_017458864_1] or thiI [WP_017458870_1] | -
2-oxoglutarate decarboxylase | 2-Oxoglutarate + H+ + Thiamine diphosphate -> CO2 + Succinate semialdehyde-thiamin diphosphate anion | cytosol | 4.1.1.71 | menD [WP_017458583_1] | -
2-succinyl-6-hydroxy-2,4-cyclohexadiene 1-carboxylate synthase | Isochorismate + Succinate semialdehyde-thiamin diphosphate anion -> 2-Succinyl-6-hydroxy-2,4-cyclohexadiene-1-carboxylate + Pyruvate + Thiamine diphosphate | cytosol | - | menD [WP_017458583_1] | -
O-succinylbenzoate-CoA synthase | 2-Succinyl-6-hydroxy-2,4-cyclohexadiene-1-carboxylate -> H2O + O-Succinylbenzoate | cytosol | 4.2.1.113 | C813_RS34485 [WP_017456892_1] or menC [WP_017458580_1] | -
O-succinylbenzoate-CoA ligase | ATP + Coenzyme A + O-Succinylbenzoate -> AMP + Diphosphate + O-Succinylbenzoyl-CoA | cytosol | 6.2.1.26 | menE [WP_017458579_1] | -
1,4-dihydroxy-2-napthoyl-CoA synthase | H+ + O-Succinylbenzoyl-CoA -> 1,4-dihydroxy-2-napthoyl-CoA + H2O | cytosol | - | menB [WP_017458581_1] | -
1,4-dihydroxy-2-napthoyl-CoA thioesterase | 1,4-dihydroxy-2-napthoyl-CoA + H2O -> Coenzyme A + 1,4-Dihydroxy-2-naphthoate + H+ | cytosol | - | ybgC [WP_017455950_1] | -
Naphthoate synthase | O-Succinylbenzoyl-CoA -> Coenzyme A + 1,4-Dihydroxy-2-naphthoate | cytosol | 4.1.3.36 | C813_RS31600 [WP_017458417_1] or menB [WP_017458581_1] | -
Thiamin pyrophosphatase | H2O + Thiamine diphosphate -> H+ + Phosphate + Thiamin monophosphate | cytosol | 3.6.1.15 | C813_RS36435 [WP_017456466_1] | -
Thiazole phosphate synthesis | ATP + Dehydroglycine + 1-deoxy-D-xylulose 5-phosphate + H+ + IscS with bound sulfur + Nicotinamide adenine dinucleotide phosphate - reduced -> 4-Methyl-5-(2-phosphoethyl)-thiazole + AMP + CO2 + 2 H2O + IscS sulfur acceptor protein + Nicotinamide adenine dinucleotide phosphate + Diphosphate | cytosol | - | thiI [WP_017458870_1] and iscS [WP_017459011_1] and C813_RS44775 [WP_017460018_1] and thiS [WP_017460019_1] and thiH [WP_017460021_1] | -
ISC Cysteine desulfuration | L-Cysteine + IscS sulfur acceptor protein -> L-Alanine + IscS with bound sulfur | cytosol | - | nifS [WP_017456742_1] or iscS [WP_017459011_1] | -
ISC [2Fe-2S] regeneration | [2Fe-1S] desulfurated iron-sulfur cluster + IscS with bound sulfur + IscU scaffold protein -> 4 H+ + IscS sulfur acceptor protein + IscU with bound [2Fe-2S] cluster | cytosol | - | (nifS [WP_017456742_1] and nifU [WP_017456743_1]) or (iscU [WP_017459010_1] and iscS [WP_017459011_1]) | -
ISC [2Fe-2S] Synthesis II | Flavin adenine dinucleotide reduced + 2 Fe2+ + 2 IscS with bound sulfur + IscU with bound [2Fe-2S] cluster -> Flavin adenine dinucleotide oxidized + 6 H+ + 2 IscS sulfur acceptor protein + IscU with two bound [2Fe-2S] clusters | cytosol | - | (nifS [WP_017456742_1] and nifU [WP_017456743_1]) or (iscU [WP_017459010_1] and iscS [WP_017459011_1] and cyaY [WP_017459730_1]) | -
ISC [4Fe-4S] Reduction | Flavin adenine dinucleotide reduced + 2 H+ + IscU with two bound [2Fe-2S] clusters -> Flavin adenine dinucleotide oxidized + IscU with bound [4Fe-4S] cluster | cytosol | - | iscU [WP_017459010_1] or (nifS [WP_017456742_1] and nifU [WP_017456743_1]) | -
ISC [4Fe-4S] Transfer | 4 H+ + IscU with bound [4Fe-4S] cluster -> [4Fe-4S] iron-sulfur cluster + IscU scaffold protein | cytosol | - | (nifS [WP_017456742_1] and nifU [WP_017456743_1]) or (iscA [WP_017459009_1] and iscU [WP_017459010_1]) | -
Iron-sulfur cluster damage (peroxide, spontaneous) | 2 [4Fe-4S] iron-sulfur cluster + 2 H+ + Hydrogen peroxide -> 2 [3Fe-4S] damaged iron-sulfur cluster + 2 Fe3+ + 2 H2O | cytosol | - | none (spontaneous) | -
Iron-sulfur cluster repair | [3Fe-4S] damaged iron-sulfur cluster + Fe2+ -> [4Fe-4S] iron-sulfur cluster | cytosol | - | ytfE [WP_017459141_1] | -
Lipoate synthase | [4Fe-4S] iron-sulfur cluster + 2 S-Adenosyl-L-methionine + H+ + Nicotinamide adenine dinucleotide + Octanoate (protein bound) -> [2Fe-2S] iron-sulfur cluster + 2 5'-Deoxyadenosine + 2 Fe2+ + Lipoate (protein bound) + 2 L-Methionine + Nicotinamide adenine dinucleotide - reduced | cytosol | - | lipA [WP_017455878_1] | -
Biotin synthase | [2Fe-2S] iron-sulfur cluster + S-Adenosyl-L-methionine + Dethiobiotin -> [2Fe-1S] desulfurated iron-sulfur cluster + Biotin + 5'-Deoxyadenosine + H+ + L-Methionine | cytosol | - | bioB [WP_017455980_1] | -
SUF [2Fe-2S] regeneration | [2Fe-1S] desulfurated iron-sulfur cluster + ATP + H2O + SufBCD scaffold complex + SufSE with bound sulfur -> ADP + 5 H+ + Phosphate + SufBCD with bound [2Fe-2S] cluster + SufSE sulfur acceptor complex | cytosol | - | sufB [WP_017456577_1] and sufC [WP_017456578_1] and sufD [WP_017456579_1] and sufS [WP_017456580_1] and sufE [WP_017456581_1] | -
SUF [2Fe-2S] Synthesis II | ATP + Flavin adenine dinucleotide reduced + 2 Fe2+ + H2O + SufBCD with bound [2Fe-2S] cluster + 2 SufSE with bound sulfur -> ADP + Flavin adenine dinucleotide oxidized + 7 H+ + Phosphate + SufBCD with two bound [2Fe-2S] clusters + 2 SufSE sulfur acceptor complex | cytosol | - | sufB [WP_017456577_1] and sufC [WP_017456578_1] and sufD [WP_017456579_1] and sufS [WP_017456580_1] and sufE [WP_017456581_1] and cyaY [WP_017459730_1] | -
SUF [4Fe-4S] Reduction | Flavin adenine dinucleotide reduced + 2 H+ + SufBCD with two bound [2Fe-2S] clusters -> Flavin adenine dinucleotide oxidized + SufBCD with bound [4Fe-4S] cluster | cytosol | - | sufB [WP_017456577_1] and sufC [WP_017456578_1] and sufD [WP_017456579_1] | -
SUF [4Fe-4S] Transfer | 4 H+ + SufBCD with bound [4Fe-4S] cluster -> [4Fe-4S] iron-sulfur cluster + SufBCD scaffold complex | cytosol | - | sufA [WP_017456576_1] and sufB [WP_017456577_1] and sufC [WP_017456578_1] and sufD [WP_017456579_1] | -
SUF Cysteine desulfuration | L-Cysteine + SufSE sulfur acceptor complex -> L-Alanine + SufSE with bound sulfur | cytosol | - | sufS [WP_017456580_1] and sufE [WP_017456581_1] | -
SUF [2Fe-2S] Transfer | 4 H+ + SufBCD with bound [2Fe-2S] cluster -> [2Fe-2S] iron-sulfur cluster + SufBCD scaffold complex | cytosol | - | sufA [WP_017456576_1] and sufB [WP_017456577_1] and sufC [WP_017456578_1] and sufD [WP_017456579_1] | -
Biotin synthase | Dethiobiotin + 2 Sulfur <-> Biotin + Hydrogen sulfide | cytosol | 2.8.1.6 | - | -
5'-deoxyadenosine nuclosidase | 5'-Deoxyadenosine + H2O -> 5'-deoxyribose + Adenine | cytosol | - | mtnN [WP_017457987_1] | -
Ferrochelatase | Fe2+ + Protoporphyrin -> 2 H+ + Protoheme | cytosol | 4.99.1.1 | hemH [WP_017460005_1] | -
Sirohydrochlorin ferrochelatase | Fe2+ + Sirohydrochlorin -> 3 H+ + Siroheme | cytosol | 4.99.1.4 | cysG [WP_017457707_1] or cysG [WP_017459859_1] | -
Fe(III) reduction | Flavin adenine dinucleotide reduced + 2 Fe3+ -> Flavin adenine dinucleotide oxidized + 2 Fe2+ + 2 H+ | cytosol | - | fre [WP_017459763_1] | -
ISC [2Fe-2S] Transfer | 4 H+ + IscU with bound [2Fe-2S] cluster -> [2Fe-2S] iron-sulfur cluster + IscU scaffold protein | cytosol | - | (nifS [WP_017456742_1] and nifU [WP_017456743_1]) or (iscA [WP_017459009_1] and iscU [WP_017459010_1]) | -
MoaD sulfuration (nadh, assumed) | IscS with bound sulfur + MoaD Protein with bound AMP + Nicotinamide adenine dinucleotide - reduced -> AMP + IscS sulfur acceptor protein + MoaD Protein with thiocarboxylate + Nicotinamide adenine dinucleotide | cytosol | - | moaD [WP_017455994_1] and iscS [WP_017459011_1] | -
Molybdopterin synthase | Cyclic pyranopterin monophosphate + Cu2+ + 2 MoaD Protein with thiocarboxylate -> 5 H+ + 2 MoaD Protein with carboxylate + Molybdopterin | cytosol | - | moaD [WP_017455994_1] and moaE [WP_017455995_1] | -
Molybdopterin synthase sulfurylase | ATP + H+ + MoaD Protein with carboxylate -> MoaD Protein with bound AMP + Diphosphate | cytosol | - | moeB [WP_017456047_1] | -
Molybdopterin adenylyltransferase | ATP + H+ + Molybdopterin -> Adenylated molybdopterin + Diphosphate | cytosol | 2.7.7.75 | moaB [WP_017455992_1] or mog [WP_017457868_1] | -
Bis-molybdenum cofactor synthase | Molybdenum cofactor + Adenylated molybdopterin -> AMP + Bis-molybdenum cofactor + Cu2+ | cytosol | - | moeA [WP_017456048_1] | -
Bis-molybdopterin guanine dinucleotide synthase (single GDP) | Bis-molybdenum cofactor + GTP + H+ -> Bis-molybdopterin mono-guanine dinucleotide + Diphosphate | cytosol | - | WP_017460090.1 or (mobB [WP_017460089_1] and WP_017460090.1) | -
Bis-molybdopterin guanine dinucleotide synthase | Bis-molybdopterin mono-guanine dinucleotide + GTP + H+ -> Bis-molybdopterin guanine dinucleotide + Diphosphate | cytosol | - | WP_017460090.1 or (mobB [WP_017460089_1] and WP_017460090.1) | -
Molybdenum cofactor synthase | 2 H+ + Molybdate + Adenylated molybdopterin -> AMP + Cu2+ + H2O + Molybdenum cofactor | cytosol | - | moeA [WP_017456048_1] | -
Gamma-glutamylcysteine synthetase | ATP + L-Cysteine + L-Glutamate -> ADP + Gamma-L-Glutamyl-L-cysteine + H+ + Phosphate | cytosol | 6.3.2.2 | gshA [WP_017459319_1] | -
Glutathione synthetase | ATP + Gamma-L-Glutamyl-L-cysteine + Glycine -> ADP + Reduced glutathione + H+ + Phosphate | cytosol | 6.3.2.3 | gshB [WP_017457581_1] | -
Formaldehyde glutathione ligase (spontaneous) | Formaldehyde + Reduced glutathione <-> Hydroxymethylglutathione | cytosol | 4.4.1.22 | none (spontaneous) | -
Formaldehyde dehydrogenase | Hydroxymethylglutathione + Nicotinamide adenine dinucleotide <-> S-Formylglutathione + H+ + Nicotinamide adenine dinucleotide - reduced | cytosol | 1.1.1, 1.1.1.284 | C813_RS34085 [WP_017457260_1] | -
S-Formylglutathione hydralase | S-Formylglutathione + H2O -> Formate + Reduced glutathione + H+ | cytosol | 3.1.2.12 | fghA [WP_017459782_1] | -
Glutathione oxidoreductase | Oxidized glutathione + H+ + Nicotinamide adenine dinucleotide phosphate - reduced <-> 2 Reduced glutathione + Nicotinamide adenine dinucleotide phosphate | cytosol | 1.8.1.7 | gorA [WP_017458284_1] | -
Glutamyl-tRNA synthetase | ATP + L-Glutamate + TRNA (Glu) -> AMP + L-Glutamyl-tRNA(Glu) + Diphosphate | cytosol | 6.1.1.24 | gltX [WP_017458905_1] or gluQRS [WP_025263726_1] | -
Glutamyl-tRNA reductase | L-Glutamyl-tRNA(Glu) + H+ + Nicotinamide adenine dinucleotide phosphate - reduced -> L-Glutamate 1-semialdehyde + Nicotinamide adenine dinucleotide phosphate + TRNA (Glu) | cytosol | 1.2.1.70 | hemA [WP_025263590_1] | -
Glutamate-1-semialdehyde aminotransferase | L-Glutamate 1-semialdehyde <-> 5-Amino-4-oxopentanoate | cytosol | 5.4.3.8 | hemL [WP_017457982_1] | -
Porphobilinogen synthase | 2 5-Amino-4-oxopentanoate -> H+ + 2 H2O + Porphobilinogen | cytosol | 4.2.1.24 | hemB [WP_017458810_1] | -
Hydroxymethylbilane synthase | H2O + 4 Porphobilinogen -> Hydroxymethylbilane + 4 Ammonium | cytosol | 4.3.1.8 | hemC [WP_017459728_1] | -
Uroporphyrinogen-III synthase | Hydroxymethylbilane -> H2O + Uroporphyrinogen III | cytosol | 4.2.1.75 | hemD [WP_017459727_1] | -
Uroporphyrinogen methyltransferase | 2 S-Adenosyl-L-methionine + Uroporphyrinogen III -> 2 S-Adenosyl-L-homocysteine + Dihydrosirohydrochlorin + H+ | cytosol | 2.1.1.107 | cysG [WP_017457707_1] or hemX [WP_017459726_1] or cysG [WP_017459859_1] | -
Sirohydrochlorin dehydrogenase (NAD) | Dihydrosirohydrochlorin + Nicotinamide adenine dinucleotide -> H+ + Nicotinamide adenine dinucleotide - reduced + Sirohydrochlorin | cytosol | 1.3.1.76 | cysG [WP_017457707_1] or cysG [WP_017459859_1] | -
Uroporphyrinogen decarboxylase (uroporphyrinogen III) | 4 H+ + Uroporphyrinogen III -> 4 CO2 + Coproporphyrinogen III | cytosol | 4.1.1.37 | hemE [WP_017460013_1] | -
Coproporphyrinogen oxidase (O2 required) | Coproporphyrinogen III + 2 H+ + O2 -> 2 CO2 + 2 H2O + Protoporphyrinogen IX | cytosol | 1.3.3.3 | C813_RS34650 [WP_017456815_1] or hemF [WP_017458927_1] | -
Protoporphyrinogen oxidase (aerobic) | 1.5 O2 + Protoporphyrinogen IX -> 3 H2O + Protoporphyrin | cytosol | 1.3.3.4 | prmC [WP_017457142_1] or hemG [WP_017459770_1] | -
Protoporphyrinogen oxidase (anaerobic) | 3 Fumarate + Protoporphyrinogen IX -> Protoporphyrin + 3 Succinate | cytosol | 1.3.3.4 | hemG [WP_017459770_1] | -
Oxygen Independent coproporphyrinogen-III oxidase | 2 S-Adenosyl-L-methionine + Coproporphyrinogen III -> 2 CO2 + 2 5'-Deoxyadenosine + 2 L-Methionine + Protoporphyrinogen IX | cytosol | 1.3.99.22 | hemW [WP_017457571_1] or hemN [WP_017460098_1] | -
O-Phospho-4-hydroxy-L-threonine:2-oxoglutarate aminotransferase | L-Glutamate + 2-Oxo-3-hydroxy-4-phosphobutanoate <-> 2-Oxoglutarate + O-Phospho-4-hydroxy-L-threonine | cytosol | 2.6.1.52 | serC [WP_017456185_1] | -
2-succinyl-5-enolpyruvyl-6-hydroxy-3-cyclohexene-1-carboxylate synthase | 2-Oxoglutarate + H+ + Isochorismate -> 2-succinyl-5-enolpyruvyl-6-hydroxy-3-cyclohexene-1-carboxylate + CO2 | cytosol | 2.2.1.9 | menD [WP_017458583_1] | -
2-succinyl-6-hydroxy-2,4-cyclohexadiene 1-carboxylate synthase | 2-succinyl-5-enolpyruvyl-6-hydroxy-3-cyclohexene-1-carboxylate -> 2-Succinyl-6-hydroxy-2,4-cyclohexadiene-1-carboxylate + Pyruvate | cytosol | 4.2.99.20 | menH [WP_017458582_1] | -
4-Hydroxy-L-threonine synthase | H2O + O-Phospho-4-hydroxy-L-threonine -> 4-Hydroxy-L-threonine + Phosphate | cytosol | 4.2.3.1 | thrC [WP_017457864_1] | -
4-Hydroxy-L-threonine kinase | 4-Hydroxy-L-threonine + ATP -> ADP + H+ + O-Phospho-4-hydroxy-L-threonine | cytosol | 2.7.1 | thrB [WP_017457863_1] | -
4-amino-2-methyl-5-phosphomethylpyrimidine synthetase | 5-amino-1-(5-phospho-D-ribosyl)imidazole + H2O -> 4-Amino-2-methyl-5-phosphomethylpyrimidine + 2 Formate + 4 H+ | cytosol | - | thiC [WP_017460016_1] | -
Phosphomethylpyrimidine kinase | 4-Amino-2-methyl-5-phosphomethylpyrimidine + ATP -> 2-Methyl-4-amino-5-hydroxymethylpyrimidine diphosphate + ADP | cytosol | 2.7.4.7 | thiD [WP_017458523_1] | -
2-Methyl-4-amino-5-hydroxymethylpyrimidine diphosphatase | 2-Methyl-4-amino-5-hydroxymethylpyrimidine diphosphate + H2O -> 4-Amino-2-methyl-5-phosphomethylpyrimidine + H+ + Phosphate | cytosol | - | C813_RS36435 [WP_017456466_1] or cof [WP_017458895_1] | -
4-amino-2-methyl-5-phosphomethylpyrimidine synthetase | 5-amino-1-(5-phospho-D-ribosyl)imidazole + H2O + Nicotinamide adenine dinucleotide -> 4-Amino-2-methyl-5-phosphomethylpyrimidine + 2 Formate + 3 H+ + Nicotinamide adenine dinucleotide - reduced | cytosol | - | thiC [WP_017460016_1] | -
Aspartate 1-decarboxylase | L-Aspartate + H+ -> Beta-Alanine + CO2 | cytosol | 4.1.1.15 | C813_RS34815 [WP_017456779_1] or panD [WP_017457968_1] | -
Pantothenate synthase | Beta-Alanine + ATP + (R)-Pantoate -> AMP + H+ + (R)-Pantothenate + Diphosphate | cytosol | 6.3.2.1 | panC [WP_017457969_1] | -
Pantothenate kinase | ATP + (R)-Pantothenate -> D-4'-Phosphopantothenate + ADP + H+ | cytosol | 2.7.1.33 | C813_RS24770 [WP_017459871_1] or coaA [WP_017460033_1] | -
Phosphopantothenate-cysteine ligase | D-4'-Phosphopantothenate + CTP + L-Cysteine -> N-((R)-4-Phosphopantothenoyl)-L-cysteine + CMP + H+ + Diphosphate | cytosol | 6.3.2.5 | coaBC [WP_025263794_1] | -
Phosphopantothenoylcysteine decarboxylase | N-((R)-4-Phosphopantothenoyl)-L-cysteine + H+ -> CO2 + Pantetheine 4'-phosphate | cytosol | 4.1.1.36 | coaBC [WP_025263794_1] | -
Pantetheine-phosphate adenylyltransferase | ATP + H+ + Pantetheine 4'-phosphate -> Dephospho-CoA + Diphosphate | cytosol | 2.7.7.3 | coaD [WP_017458173_1] | -
Dephospho-CoA kinase | ATP + Dephospho-CoA -> ADP + Coenzyme A + H+ | cytosol | 2.7.1.24 | coaE [WP_017457939_1] | -
L-aspartate oxidase | L-Aspartate + Ubiquinone-8 -> H+ + Iminoaspartate + Ubiquinol-8 | cytosol | - | nadB [WP_017459044_1] | -
L-aspartate oxidase | L-Aspartate + Fumarate -> H+ + Iminoaspartate + Succinate | cytosol | 1.5.99 | nadB [WP_017459044_1] | -
L-aspartate oxidase | L-Aspartate + O2 -> H+ + Hydrogen peroxide + Iminoaspartate | cytosol | 1.4.3.16 | nadB [WP_017459044_1] | -
Biotin synthase (ala-L producing) | L-Cysteine + Dethiobiotin -> L-Alanine + Biotin + 2 H+ | cytosol | - | bioB [WP_017455980_1] | -
Biotin synthase | S-Adenosyl-L-methionine + Dethiobiotin + Sulfur -> Biotin + 5'-Deoxyadenosine + H+ + L-Methionine | cytosol | 2.8.1.6 | bioB [WP_017455980_1] | -
Cobinamide adenyltransferase | ATP + Cobinamide + H+ <-> Adenosyl cobinamide + Inorganic triphosphate | cytosol | 2.5.1.17 | cobO [WP_016495866_1] | -
Cob(I)alamin adenosyltransferase | ATP + Cob(I)alamin + H+ <-> Adenosylcobalamin + Inorganic triphosphate | cytosol | 2.5.1.17 | cobO [WP_016495866_1] | -
Cobinamide adenyltransferase | ATP + Cobinamide + H2O -> Adenosyl cobinamide + Phosphate + Diphosphate | cytosol | - | cobO [WP_016495866_1] | -
Cob(I)alamin adenosyltransferase | ATP + Cob(I)alamin + H2O -> Adenosylcobalamin + Phosphate + Diphosphate | cytosol | 2.5.1.17 | cobO [WP_016495866_1] | -
Chorismate pyruvate lyase | Chorismate -> 4-Hydroxybenzoate + Pyruvate | cytosol | 4.1.3.40 | ubiC [WP_017459433_1] | -
Cyclic pyranopterin monophosphate synthase | GTP + H2O -> Cyclic pyranopterin monophosphate + Diphosphate | cytosol | 4.1.99.18 | moaA [WP_017455991_1] and moaC [WP_017455993_1] | -
3,4-Dihydroxy-2-butanone-4-phosphate synthase | D-Ribulose 5-phosphate -> 3,4-dihydroxy-2-butanone 4-phosphate + Formate + H+ | cytosol | 4.1.99.12 | ribB [WP_017457444_1] | -
Riboflavin synthase | 4-(1-D-Ribitylamino)-5-aminouracil + 3,4-dihydroxy-2-butanone 4-phosphate -> 6,7-Dimethyl-8-(1-D-ribityl)lumazine + 2 H2O + Phosphate | cytosol | 2.5.1.78 | C813_RS35805 [WP_017456589_1] | -
Riboflavin synthase | 2 6,7-Dimethyl-8-(1-D-ribityl)lumazine -> 4-(1-D-Ribitylamino)-5-aminouracil + Riboflavin | cytosol | 2.5.1.9 | ribH [WP_017458862_1] | -
Flavin reductase | H+ + Nicotinamide adenine dinucleotide phosphate - reduced + Riboflavin -> Nicotinamide adenine dinucleotide phosphate + Reduced riboflavin | cytosol | 1.5.1.41 | fre [WP_017459763_1] or (cysJ [WP_017458755_1] and cysI [WP_017458756_1]) | -
Flavin reductase (NAD) | H+ + Nicotinamide adenine dinucleotide - reduced + Riboflavin -> Nicotinamide adenine dinucleotide + Reduced riboflavin | cytosol | 1.5.1.41 | fre [WP_017459763_1] | -
Riboflavin kinase | ATP + Riboflavin -> ADP + FMN + H+ | cytosol | 2.7.1.26 | ribF [WP_017457875_1] | -
FMN adenylyltransferase | ATP + FMN + H+ -> Flavin adenine dinucleotide oxidized + Diphosphate | cytosol | 2.7.7.2 | ribF [WP_017457875_1] | -
FMN reductase | FMN + H+ + Nicotinamide adenine dinucleotide - reduced -> Reduced FMN + Nicotinamide adenine dinucleotide | cytosol | 1.5.1.42 | ssuE [WP_017456213_1] or C813_RS32920 [WP_017457052_1] or C813_RS46095 [WP_017458066_1] or fre [WP_017459763_1] | -
FMN reductase | FMN + H+ + Nicotinamide adenine dinucleotide phosphate - reduced -> Reduced FMN + Nicotinamide adenine dinucleotide phosphate | cytosol | 1.5.1.39 | ssuE [WP_017456213_1] or C813_RS46095 [WP_017458066_1] or fre [WP_017459763_1] or (cysJ [WP_017458755_1] and cysI [WP_017458756_1]) | -
2 3 dihydroxybenzoylserine hydrolase | 2,3-dihydroxybenzoylserine + H2O -> 2,3-Dihydroxybenzoate + H+ + L-Serine | cytosol | - | - | -
2,3-dihydro-2,3-dihydroxybenzoate dehydrogenase | 2,3-Dihydro-2,3-dihydroxybenzoate + Nicotinamide adenine dinucleotide <-> 2,3-Dihydroxybenzoate + H+ + Nicotinamide adenine dinucleotide - reduced | cytosol | 1.3.1.28 | entA [WP_017455809_1] | -
2,3-dihydroxybenzoate adenylate synthase | 2,3-Dihydroxybenzoate + ATP + H+ -> (2,3-Dihydroxybenzoyl)adenylate + Diphosphate | cytosol | 2.7.7.58 | entE [WP_017455807_1] | -
Enterochelin synthase | 3 (2,3-Dihydroxybenzoyl)adenylate + 3 L-seryl-AMP -> 6 AMP + Enterochelin + 9 H+ | cytosol | - | WP_017457527.1 | -
Enterochelin synthase | 3 (2,3-Dihydroxybenzoyl)adenylate + 3 L-seryl-AMP -> 6 AMP + Enterochelin + 6 H+ | cytosol | - | WP_017457527.1 | -
2,3-dihydroxybenzoate adenylate synthase | 2,3-Dihydroxybenzoate + ATP -> (2,3-Dihydroxybenzoyl)adenylate + Diphosphate | cytosol | 2.7.7.58 | entE [WP_017455807_1] | -
(L-seryl)adenylate synthase | ATP + H+ + L-Serine <-> Diphosphate + L-seryl-AMP | cytosol | - | entF [WP_017455800_1] | -
1-Deoxy-D-xylulose kinase | ATP + 1-deoxy-D-xylulose -> ADP + 1-deoxy-D-xylulose 5-phosphate + H+ | cytosol | 2.7.1 | xylB [WP_017458218_1] | -
Erythrose 4-phosphate dehydrogenase | D-Erythrose 4-phosphate + H2O + Nicotinamide adenine dinucleotide <-> 4-Phospho-D-erythronate + 2 H+ + Nicotinamide adenine dinucleotide - reduced | cytosol | 1.2.1.72 | gapA [WP_017456513_1] or gap [WP_017457063_1] or epd [WP_017457592_1] | -
Erythronate 4-phosphate (4per) dehydrogenase | 4-Phospho-D-erythronate + Nicotinamide adenine dinucleotide <-> H+ + Nicotinamide adenine dinucleotide - reduced + 2-Oxo-3-hydroxy-4-phosphobutanoate | cytosol | 1.1.1.290 | pdxB [WP_017458630_1] | -
FAD reductase | Flavin adenine dinucleotide oxidized + H+ + Nicotinamide adenine dinucleotide - reduced -> Flavin adenine dinucleotide reduced + Nicotinamide adenine dinucleotide | cytosol | 1.5.1.45 | thiM [WP_017458524_1] or fre [WP_017459763_1] | -
FAD reductase | Flavin adenine dinucleotide oxidized + H+ + Nicotinamide adenine dinucleotide phosphate - reduced -> Flavin adenine dinucleotide reduced + Nicotinamide adenine dinucleotide phosphate | cytosol | 1.5.1.45 | cysJ [WP_017458755_1] and cysI [WP_017458756_1] | -
GDP diphosphokinase | ATP + GDP -> AMP + H+ + Guanosine 3',5'-bis(diphosphate) | cytosol | 2.7.6.5 | spoT [WP_017458160_1] or relA [WP_017458746_1] | -
Guanosine-3',5'-bis(diphosphate) 3'-diphosphatase | H2O + Guanosine 3',5'-bis(diphosphate) -> GDP + Diphosphate | cytosol | 3.1.7.2 | spoT [WP_017458160_1] | -
Glutathione hydralase (periplasmic) | Reduced glutathione + H2O -> Cys-Gly + L-Glutamate | periplasm | 3.4.19, 3.4.19.13 | ggt [WP_017459559_1] | -
GTP cyclohydrolase I | GTP + H2O -> 2-Amino-4-hydroxy-6-(erythro-1,2,3-trihydroxypropyl)dihydropteridine triphosphate + Formate + H+ | cytosol | 3.5.4.16 | folE [WP_017459784_1] | -
Dihydroneopterin triphosphate pyrophosphatase | 2-Amino-4-hydroxy-6-(erythro-1,2,3-trihydroxypropyl)dihydropteridine triphosphate + H2O -> Dihydroneopterin monophosphate + H+ + Diphosphate | cytosol | 3.6.1.67 | nudB [WP_017456927_1] or rppH [WP_017457684_1] or mutT [WP_017457936_1] or recQ [WP_017459743_1] | -
Dihydroneopterin monophosphate dephosphorylase | Dihydroneopterin monophosphate + H2O -> Dihydroneopterin + Phosphate | cytosol | 3.6.1.- | rppH [WP_017457684_1] or recQ [WP_017459743_1] | -
Dihydroneopterin aldolase reversible | Dihydroneopterin <-> 6-hydroxymethyl dihydropterin + Glycolaldehyde | cytosol | 4.1.2.25 | folB [WP_017457435_1] | -
6-hydroxymethyl-dihydropterin pyrophosphokinase | 6-hydroxymethyl dihydropterin + ATP -> 6-hydroxymethyl-dihydropterin pyrophosphate + AMP + H+ | cytosol | 2.7.6.3 | folK [WP_017457971_1] | -
GTP cyclohydrolase II (25drapp) | GTP + 3 H2O -> 2,5-Diamino-6-(ribosylamino)-4-(3H)-pyrimidinone 5'-phosphate + Formate + 2 H+ + Diphosphate | cytosol | 3.5.4.25 | ribA [WP_017457193_1] | -
Diaminohydroxyphosphoribosylaminopryrimidine deaminase (25drapp) | 2,5-Diamino-6-(ribosylamino)-4-(3H)-pyrimidinone 5'-phosphate + H+ + H2O -> 5-Amino-6-(5'-phosphoribosylamino)uracil + Ammonium | cytosol | 3.5.4.26 | ribD [WP_017458861_1] | -
5-amino-6-(5-phosphoribosylamino)uracil reductase | 5-Amino-6-(5'-phosphoribosylamino)uracil + H+ + Nicotinamide adenine dinucleotide phosphate - reduced -> 5-Amino-6-(5'-phosphoribitylamino)uracil + Nicotinamide adenine dinucleotide phosphate | cytosol | 1.1.1.193 | ribD [WP_017458861_1] | -
Pyrimidine phosphatase | 5-Amino-6-(5'-phosphoribitylamino)uracil + H2O -> 4-(1-D-Ribitylamino)-5-aminouracil + Phosphate | cytosol | 3.1.3.- | aceK [WP_017459402_1] | -
GTP diphosphokinase | ATP + GTP -> AMP + Guanosine 3'-diphosphate 5'-triphosphate + H+ | cytosol | 2.7.6.5 | relA [WP_017458746_1] | -
Guanosine 3'-diphosphate 5'-triphosphate 3'-diphosphatase | Guanosine 3'-diphosphate 5'-triphosphate + H2O -> GTP + Diphosphate | cytosol | 3.1.7.2 | spoT [WP_017458160_1] | -
Guanosine-5'-triphosphate,3'-diphosphate diphosphatase | Guanosine 3'-diphosphate 5'-triphosphate + H2O -> H+ + Phosphate + Guanosine 3',5'-bis(diphosphate) | cytosol | 3.6.1.40 | gppA [WP_017459711_1] | -
Hydroxyethylthiazole kinase | 4-Methyl-5-(2-hydroxyethyl)-thiazole + ATP -> 4-Methyl-5-(2-phosphoethyl)-thiazole + ADP + H+ | cytosol | 2.7.1.50 | thiM [WP_017458524_1] | -
Hydroxymethylpyrimidine kinase (ATP) | 4-Amino-5-hydroxymethyl-2-methylpyrimidine + ATP -> 4-Amino-2-methyl-5-phosphomethylpyrimidine + ADP + H+ | cytosol | 2.7.1.49 | thiD [WP_017458523_1] or cysZ [WP_017458912_1] or pdxK [WP_017458916_1] | -
Isochorismate synthase | Chorismate <-> Isochorismate | cytosol | 5.4.4.2 | entC [WP_017455806_1] or menF [WP_017458584_1] | -
Isochorismatase | H2O + Isochorismate -> 2,3-Dihydro-2,3-dihydroxybenzoate + Pyruvate | cytosol | 3.3.2.1 | C813_RS39780 [WP_017455808_1] | -
Lipoate-ATP adenylate transferase | ATP + Lipoate -> Lipoyl-AMP + Diphosphate | cytosol | 2.7.7.63 | lplA [WP_017457845_1] | -
Lipoyl-adenylate protein ligase | Lipoyl-AMP -> AMP + Lipoate (protein bound) | cytosol | - | lplA [WP_017457845_1] | -
Lipoyl(octanoyl) transferase | H+ + Octanoyl-ACP (n-C8:0ACP) -> Acyl carrier protein + Octanoate (protein bound) | cytosol | - | lipB [WP_017455880_1] | -
3-methyl-2-oxobutanoate hydroxymethyltransferase | 3-Methyl-2-oxobutanoate + H2O + 5,10-Methylenetetrahydrofolate -> 2-Dehydropantoate + 5,6,7,8-Tetrahydrofolate | cytosol | 2.1.2.11 | panB [WP_017457970_1] | -
2-dehydropantoate 2-reductase | 2-Dehydropantoate + H+ + Nicotinamide adenine dinucleotide phosphate - reduced -> Nicotinamide adenine dinucleotide phosphate + (R)-Pantoate | cytosol | 1.1.1.169 | C813_RS33135 [WP_017457095_1] or panE [WP_017458872_1] or ilvC [WP_017459707_1] | -
NAD diphosphatase | H2O + Nicotinamide adenine dinucleotide -> AMP + 2 H+ + NMN | cytosol | 3.6.1.9 | ligA [WP_017458910_1] or nudC [WP_017460014_1] | -
Nicotinamide-nucleotide adenylyltransferase | ATP + H+ + NMN -> Nicotinamide adenine dinucleotide + Diphosphate | cytosol | 2.7.7.18 | nadR [WP_017457849_1] or nadD [WP_096325428_1] | -
NAD nucleosidase | H2O + Nicotinamide adenine dinucleotide -> ADPribose + H+ + Nicotinamide | cytosol | 3.5.1.- | - | -
Nicotinamidase | H2O + Nicotinamide -> Nicotinate + Ammonium | cytosol | 3.5.1.19 | pncA [WP_017456516_1] or C813_RS41060 [WP_017458812_1] | -
Nicotinic acid mononucleotide pyrophosphorylase | ATP + H2O + Nicotinate + 5-Phospho-alpha-D-ribose 1-diphosphate -> ADP + Nicotinate D-ribonucleotide + Phosphate + Diphosphate | cytosol | 6.3.4.21 | pncB [WP_017456207_1] | -
NAD synthase (nh3) | ATP + Deamino-NAD+ + Ammonium -> AMP + H+ + Nicotinamide adenine dinucleotide + Diphosphate | cytosol | 6.3.1.5 | nadE [WP_017456536_1] | -
Nmn hydrolysis | H2O + NMN -> Phosphate + N Ribosylnicotinamide C11H15N2O5 | extracellular space | 3.1.3.5 | queD [WP_017458754_1] or cysI [WP_017458756_1] | -
Octanoate non-lipoylated apo domain ligase | ATP + H+ + Octanoate (n-C8:0) -> AMP + Octanoate (protein bound) + Diphosphate | cytosol | - | lplA [WP_017457845_1] | -
Ribosylnicotinamide kinase | ATP + N Ribosylnicotinamide C11H15N2O5 -> ADP + H+ + NMN | cytosol | 2.7.1.22 | nadR [WP_017457849_1] or C813_RS45780 [WP_017459692_1] | -
Thiamine kinase | ATP + Thiamin -> ADP + H+ + Thiamin monophosphate | cytosol | 2.7.1.89 | thiK [WP_017456435_1] | -
Tyrosine lyase | S-Adenosyl-L-methionine + Nicotinamide adenine dinucleotide phosphate - reduced + L-Tyrosine -> P-Cresol + 5'-Deoxyadenosine + Dehydroglycine + H+ + L-Methionine + Nicotinamide adenine dinucleotide phosphate | cytosol | 4.1.99.19 | thiG [WP_017460020_1] | -

Subsystem: Cofactor and Prosthetic Group Biosynthesis